One subsystem of AGORA2 Streptococcus agalactiae GB00919, a genome-scale metabolic model of Streptococcus agalactiae GB00919, version 2.01: 7 reactions and 1 gene.

- Fe2+ + Protoporphyrin → 2 proton + Protoheme in the cytosol. Ferrochelatase, Cytosol, no gene assigned. MetaNetX MNXR70157.
- L-Glutamate 1-semialdehyde ⇌ 5-Amino-4-oxopentanoate in the cytosol. glutamate-1-semialdehyde aminotransferase (EC 5.4.3.8), no gene assigned. MetaNetX MNXR2422.
- 2 5-Amino-4-oxopentanoate → 2 Water + proton + Porphobilinogen in the cytosol. Porphobilinogen Synthase (EC 4.2.1.24), no gene assigned. Rhea 24067; KEGG R00036; MetaNetX MNXR103095.
- Water + 4 Porphobilinogen → Hydroxymethylbilane + 4 Ammonium in the cytosol. Hydroxymethylbilane Synthase (EC 2.5.1.61, 4.3.1.8), no gene assigned. Rhea 13188; KEGG R00084; MetaNetX MNXR100658.
- Hydroxymethylbilane → Water + Uroporphyrinogen III in the cytosol. Uroporphyrinogen-Iii Synthase (EC 4.2.1.75), no gene assigned. KEGG R03165; MetaNetX MNXR105139.
- 4 proton + Uroporphyrinogen III → 4 Carbon dioxide + Coproporphyrinogen III in the cytosol. Uroporphyrinogen Decarboxylase (Uroporphyrinogen Iii) (EC 4.1.1.37), no gene assigned. KEGG R03197; MetaNetX MNXR105140.
- Coproporphyrinogen III + 2 proton + O2 → 2 Carbon dioxide + 2 Water + Protoporphyrinogen IX in the cytosol. Coproporphyrinogen Oxidase (O2 Required) (EC 1.3.3.3), encoded by SAG0358_RS0105130. Rhea 18260; KEGG R03220; MetaNetX MNXR96880.

Subsystem: Heme synthesis